A KEGG organism pathway
Organism: Streptococcus agalactiae CNCTC 10/84 (Prokaryotes > Bacteria > Bacilli > Streptococcus)
The steps and any description are KEGG's general ones. This genome's genes are matched to them by orthology.

Reaction sequence 1:
Step 1: alpha-D-Glucose => alpha-D-Glucose 6-phosphate. ATP + alpha-D-Glucose <=> ADP + alpha-D-Glucose 6-phosphate (R01786, EC 2.7.1.2). Catalysed by glucokinase: W903_0594.
Step 2: alpha-D-Glucose 6-phosphate <=> D-Fructose 6-phosphate (R13199, EC 5.3.1.9). Catalysed by glucose-6-phosphate isomerase: W903_0497.
Step 3: D-Fructose 6-phosphate => D-Fructose 1,6-bisphosphate. ATP + D-Fructose 6-phosphate <=> ADP + D-Fructose 1,6-bisphosphate (R00756, EC 2.7.1.11). Catalysed by 6-phosphofructokinase 1: pfkA (W903_1008).
Step 4: D-Fructose 1,6-bisphosphate <=> Glycerone phosphate + D-Glyceraldehyde 3-phosphate (R01068, EC 4.1.2.13). Catalysed by fructose-bisphosphate aldolase, class II: fba (W903_0185).
Step 5: Glycerone phosphate <=> D-Glyceraldehyde 3-phosphate. D-Glyceraldehyde 3-phosphate <=> Glycerone phosphate (R01015, EC 5.3.1.1). Catalysed by triosephosphate isomerase (TIM): tpiA (W903_0848).
Step 6: D-Glyceraldehyde 3-phosphate <=> 3-Phospho-D-glyceroyl phosphate. D-Glyceraldehyde 3-phosphate + Orthophosphate + NAD+ <=> 3-Phospho-D-glyceroyl phosphate + NADH + H+ (R01061, EC 1.2.1.12). Catalysed by glyceraldehyde 3-phosphate dehydrogenase (phosphorylating): gap (W903_1758).
Step 7: 3-Phospho-D-glyceroyl phosphate <=> 3-Phospho-D-glycerate. ATP + 3-Phospho-D-glycerate <=> ADP + 3-Phospho-D-glyceroyl phosphate (R01512, EC 2.7.2.3). Catalysed by phosphoglycerate kinase: W903_1756.
Step 8: 3-Phospho-D-glycerate <=> 2-Phospho-D-glycerate. 2-Phospho-D-glycerate <=> 3-Phospho-D-glycerate (R01518, EC 5.4.2.11). Catalysed by 2,3-bisphosphoglycerate-dependent phosphoglycerate mutase: W903_0849, W903_1935.
Step 9: 2-Phospho-D-glycerate <=> Phosphoenolpyruvate. 2-Phospho-D-glycerate <=> Phosphoenolpyruvate + H2O (R00658, EC 4.2.1.11). Catalysed by enolase 1/2/3: eno (W903_0740).
Step 10: Phosphoenolpyruvate => Pyruvate. ATP + Pyruvate <=> ADP + Phosphoenolpyruvate (R00200, EC 2.7.1.40). Catalysed by pyruvate kinase: pyk (W903_1009).

Reaction sequence 2:
Step 1: Pyruvate + Thiamin diphosphate => 2-(alpha-Hydroxyethyl)thiamine diphosphate. Pyruvate + Thiamin diphosphate <=> 2-(alpha-Hydroxyethyl)thiamine diphosphate + CO2 (R00014, EC 1.2.4.1). Catalysed by pyruvate dehydrogenase E1 component subunit alpha: W903_0969; pyruvate dehydrogenase E1 component subunit beta: W903_0970.
Step 2: 2-(alpha-Hydroxyethyl)thiamine diphosphate + Enzyme N6-(lipoyl)lysine <=> [Dihydrolipoyllysine-residue acetyltransferase] S-acetyldihydrolipoyllysine + Thiamin diphosphate (R03270, EC 1.2.4.1). Catalysed by pyruvate dehydrogenase E1 component subunit alpha: W903_0969; pyruvate dehydrogenase E1 component subunit beta: W903_0970.
Step 3: [Dihydrolipoyllysine-residue acetyltransferase] S-acetyldihydrolipoyllysine <=> Acetyl-CoA + Enzyme N6-(dihydrolipoyl)lysine. Acetyl-CoA + Enzyme N6-(dihydrolipoyl)lysine <=> CoA + [Dihydrolipoyllysine-residue acetyltransferase] S-acetyldihydrolipoyllysine (R02569, EC 2.3.1.12). Catalysed by pyruvate dehydrogenase E2 component (dihydrolipoyllysine-residue acetyltransferase): W903_0971.
* Alternative to steps 1-3: Pyruvate => Acetyl-CoA. Pyruvate + CoA + NAD+ <=> Acetyl-CoA + CO2 + NADH + H+ (R00209, EC 1.2.1.104). Catalysed by pyruvate dehydrogenase E1 component subunit alpha: W903_0969; pyruvate dehydrogenase E1 component subunit beta: W903_0970; dihydrolipoyl dehydrogenase: lpdA (W903_0972); pyruvate dehydrogenase E2 component (dihydrolipoyllysine-residue acetyltransferase): W903_0971.
Step 4: Enzyme N6-(dihydrolipoyl)lysine <=> Enzyme N6-(lipoyl)lysine. Enzyme N6-(dihydrolipoyl)lysine + NAD+ <=> Enzyme N6-(lipoyl)lysine + NADH + H+ (R07618, EC 1.8.1.4). Catalysed by dihydrolipoyl dehydrogenase: lpdA.

Further reactions:
* D-Fructose 1,6-bisphosphate => D-Fructose 6-phosphate. D-Fructose 1,6-bisphosphate + H2O <=> D-Fructose 6-phosphate + Orthophosphate (R00762, EC 3.1.3.11). Catalysed by fructose-1,6-bisphosphatase III: fbp (W903_0693).
* alpha-D-Glucose <=> beta-D-Glucose (R01602, EC 5.1.3.3). Catalysed by aldose 1-epimerase: W903_0559.
* beta-D-Glucose => beta-D-Glucose 6-phosphate. ATP + beta-D-Glucose <=> ADP + beta-D-Glucose 6-phosphate (R01600, EC 2.7.1.2). Catalysed by glucokinase: W903_0594.
* alpha-D-Glucose 6-phosphate <=> beta-D-Glucose 6-phosphate (R02739, EC 5.3.1.9). Catalysed by glucose-6-phosphate isomerase: W903_0497.
* alpha-D-Glucose 6-phosphate <=> beta-D-Fructose 6-phosphate (R02740, EC 5.3.1.9). Catalysed by glucose-6-phosphate isomerase: W903_0497.
* D-Glyceraldehyde 3-phosphate => 3-Phospho-D-glycerate. D-Glyceraldehyde 3-phosphate + NADP+ + H2O <=> 3-Phospho-D-glycerate + NADPH + H+ (R01058, EC 1.2.1.9). Catalysed by glyceraldehyde-3-phosphate dehydrogenase (NADP+): gapN (W903_0914).
* Pyruvate <=> Phosphoenolpyruvate. ATP + Pyruvate + Orthophosphate <=> AMP + Phosphoenolpyruvate + Diphosphate (R00206, EC 2.7.9.1). Catalysed by pyruvate, orthophosphate dikinase: ppdK (W903_1661).
* (S)-Lactate <=> Pyruvate. (S)-Lactate + NAD+ <=> Pyruvate + NADH + H+ (R00703, EC 1.1.1.27). Catalysed by L-lactate dehydrogenase: W903_0186, W903_1026.
* Ethanol <=> Acetaldehyde. Ethanol + NAD+ <=> Acetaldehyde + NADH + H+ (R00754, EC 1.1.1.1). Catalysed by acetaldehyde dehydrogenase / alcohol dehydrogenase: W903_0089; alcohol dehydrogenase, propanol-preferring: W903_0090.
* D-Glucose 1-phosphate <=> alpha-D-Glucose 6-phosphate (R00959, EC 5.4.2.2). Catalysed by phosphoglucomutase: W903_0614, W903_1154.
* Salicin 6-phosphate => beta-D-Glucose 6-phosphate. Salicin 6-phosphate + H2O <=> Salicyl alcohol + beta-D-Glucose 6-phosphate (R05134, EC 3.2.1.86). Catalysed by 6-phospho-beta-glucosidase: W903_0883, W903_1187.
* Arbutin 6-phosphate => beta-D-Glucose 6-phosphate. Arbutin 6-phosphate + H2O <=> Hydroquinone + beta-D-Glucose 6-phosphate (R05133, EC 3.2.1.86). Catalysed by 6-phospho-beta-glucosidase: W903_0883, W903_1187.

Compounds on the reference map, across all species:
Pyruvate; Acetyl-CoA; D-Glucose; Acetate; Oxaloacetate; Thiamin diphosphate; Phosphoenolpyruvate; Acetaldehyde; D-Fructose 6-phosphate; D-Glucose 1-phosphate; Glycerone phosphate; D-Glyceraldehyde 3-phosphate; (S)-Lactate; 3-Phospho-D-glycerate; beta-D-Glucose; 3-Phospho-D-glyceroyl phosphate; alpha-D-Glucose; D-Fructose 1,6-bisphosphate; Ethanol; 2-Phospho-D-glycerate; alpha-D-Glucose 6-phosphate; 2,3-Bisphospho-D-glycerate; beta-D-Glucose 6-phosphate; Salicin; 2-(alpha-Hydroxyethyl)thiamine diphosphate; Arbutin; Arbutin 6-phosphate; Salicin 6-phosphate; Enzyme N6-(lipoyl)lysine; Enzyme N6-(dihydrolipoyl)lysine; [Dihydrolipoyllysine-residue acetyltransferase] S-acetyldihydrolipoyllysine

Name of this pathway: Glycolysis / Gluconeogenesis - Streptococcus agalactiae CNCTC 10/84
KEGG pathway sagn00010
Class: Metabolism > Carbohydrate metabolism

Glycolysis is the process of converting glucose into pyruvate and generating small amounts of ATP (energy) and NADH (reducing power). It is a central pathway that produces important precursor metabolites: six-carbon compounds of glucose-6P and fructose-6P and three-carbon compounds of glycerone-P, glyceraldehyde-3P, glycerate-3P, phosphoenolpyruvate, and pyruvate. Acetyl-CoA, another important precursor metabolite, is produced by oxidative decarboxylation of pyruvate. When the enzyme genes of this pathway are examined in completely sequenced genomes, the reaction steps of three-carbon compounds from glycerone-P to pyruvate form a conserved core module, which is found in almost all organisms and which sometimes contains operon structures in bacterial genomes. Gluconeogenesis is a synthesis pathway of glucose from noncarbohydrate precursors. It is essentially a reversal of glycolysis with minor variations of alternative paths.

Modules complete in this genome:
* Glycolysis, core module involving three-carbon compounds (M00002)
* Glycolysis (Embden-Meyerhof pathway), glucose => pyruvate (M00001)
* Pyruvate oxidation, pyruvate => acetyl-CoA (M00307)

Related pathways:
* Citrate cycle (TCA cycle); Pentose phosphate pathway; Starch and sucrose metabolism; Pyruvate metabolism; Propanoate metabolism; Carbon fixation by Calvin cycle
